One subsystem of Alistipes shahii WAL 8301 (Venkateshwaran-32/microbiome_butyrate_production_research-), a genome-scale metabolic model of Alistipes shahii WAL 8301: 17 reactions and 16 genes.

1. 1-Pyrroline-4-hydroxy-2-carboxylate aminohydrolase (decyclizing), EC 3.5.4.22
   1-Pyrroline-4-hydroxy-2-carboxylate + H2O + H+ <-> 2,5-Dioxopentanoate + Ammonium  (cytoplasm)
   Genes: g.3099.peg.1871

2. N-acetylornithine carbamoyltransferase, EC 2.1.3.9
   N(2)-acetyl-L-ornithine + Carbamoyl phosphate -> N-Acetyl-L-citrulline + phosphate  (cytoplasm)
   Genes: 717959.3.peg.208

3. acetylornithine transaminase, EC 2.6.1.11
   N(2)-acetyl-L-ornithine + 2-Oxoglutarate <-> 2-acetamido-5-oxopentanoate + L-glutamate(1-)  (cytoplasm)
   Genes: 717959.3.peg.209

4. glutamate 5-kinase, EC 2.7.2.11
   ATP + L-glutamate(1-) -> ADP + L-Glutamate 5-phosphate  (cytoplasm)
   Genes: 717959.3.peg.3095

5. Glutamate-5-semialdehyde dehydrogenase, reversible, EC 1.2.1.41
   L-Glutamate 5-phosphate + H+ + NADPH <-> L-Glutamate 5-semialdehyde + NADP+ + phosphate  (cytoplasm)
   Genes: 717959.3.peg.3094

6. ornithine transacetylase, EC 2.3.1.35
   N(2)-acetyl-L-ornithine + L-glutamate(1-) <-> N-acetyl-L-glutamate(2-) + Ornithine  (cytoplasm)
   Genes: 717959.3.peg.2043 or 717959.3.peg.205

7. acetylglutamate kinase, EC 2.7.2.8
   N-acetyl-L-glutamate(2-) + ATP -> N-acetyl-L-gamma-glutamyl phosphate(3-) + ADP  (cytoplasm)
   Genes: 717959.3.peg.207

8. putative succinylornthine synthesis (hypothetical reaction)
   Ornithine + Succinate -> H2O + N2-Succinyl-L-ornithine  (cytoplasm)

9. N-succinyl-L-ornithine transcarbamylase, EC 2.1.3.11
   Carbamoyl phosphate + N2-Succinyl-L-ornithine -> phosphate + N-succinyl-L-citrulline  (cytoplasm)

10. N-succinyl-L-citrulline desuccinylase (spontaneous)
   H2O + N-succinyl-L-citrulline -> L-citrulline + H+ + Succinate  (cytoplasm)

11. arginine decarboxylase, EC 4.1.1.19
   L-argininium(1+) + H+ -> agmatinium(2+) + CO2  (cytoplasm)
   Genes: g.3099.peg.2144

12. agmatinase, EC 3.5.3.11
   agmatinium(2+) + H2O -> Putrescine + Urea  (cytoplasm)
   Genes: g.3099.peg.2741

13. L-Erythro-4-Hydroxyglutamate:2-Oxoglutarate Aminotransferase, EC 2.6.1.1
   2-Oxoglutarate + erythro-4-hydroxy-L-glutamate(1-) -> 4-hydroxy-2-oxoglutarate(2-) + L-glutamate(1-)  (cytoplasm)
   Genes: g.3099.peg.1715 or g.3099.peg.500 or g.3099.peg.3006

14. gamma-glutamyl-gamma aminobutyric acid dehydrogenase, EC 1.2.1.-
   gamma-glutamyl-gamma-butyraldehyde + H2O + NADP+ <-> gamma-glutamyl-gamma aminobutyric acid + 2 H+ + NADPH  (cytoplasm)
   Genes: g.3099.peg.3093

15. Gamma-glutamyl-gamma aminobutyric acid dehydrogenase, NAD, EC 1.2.1.-
   gamma-glutamyl-gamma-butyraldehyde + H2O + NAD+ <-> gamma-glutamyl-gamma aminobutyric acid + 2 H+ + NADH  (cytoplasm)
   Genes: g.3099.peg.3093

16. L-ProlineNADP+ 5-oxidoreductase, EC 1.5.1.2
   NADP+ + L-proline <-> 1-Pyrroline-5-carboxylate + 2 H+ + NADPH  (cytoplasm)
   Genes: 717959.3.peg.2279

17. L-ProlineNAD+ 5-Oxidoreductase, EC 1.5.1.2, 1.5.99.8
   NAD+ + L-proline -> 1-Pyrroline-5-carboxylate + 2 H+ + NADH  (cytoplasm)
   Genes: g.3099.peg.1966

Subsystem: Arginine and proline metabolism